Exchange and demand reactions in an organism or community that the file does not name
Subsystem of SRR22360815_bin.4 (ParkinsonLab/Chicken_microbiome), a genome-scale metabolic model of an organism or community that the file does not name. It holds 106 reactions.

Boundary reactions, extracellular space, leaves the system: Heme; Ni2+; H+; Uracil; L-Glutamine; Cd2+; Decanoate; ddca; tetradecenoate; Hexanoate; octanoate; Hg2+; Pb; H2O; NH3; CO2; O2; 5-Methylthio-D-ribose; Acetate; Propionate; (R)-1,2-Propanediol; 1,2-Propanediol; Acetaldehyde; HCN; DMSO; Methyl sulfide; Ethanol; Formaldehyde; D-Glyceraldehyde; H2O2; H2S; H2; indol; Molybdate; Nitrous oxide; NO; Propanal; (CH3)3NO; MTTL; Methane; CO; Methanol; N2; hn; n-Butanol; Acetone; 1,3-Propanediol; D-Glucose; Maltose; Glycolaldehyde; L-Aspartate; CoA; S-Adenosyl-L-methionine; GTP; starch (n=27, 3xalpha1-6, 23xalpha1-4)-e0; starch (n=19, 3xalpha1-6, 15xalpha1-4)-e0; Maltotridecaose-e0; Maltooctaose-e0; Maltohexaose-e0.

Boundary reactions, extracellular space, both ways: Mn2+; Zn2+; Co2+; fe3; L-Alanine; Na+; L-Asparagine; Ca2+; Cu2+; Fe2+; Glycine; Myristic acid; Palmitate; hexadecenoate; ocdca; octadecenoate; K+; Mg; Urea; Phosphorus; Cl-; L-Threonine; L-Methionine; L-Cysteine; L-Tryptophan; L-Isoleucine; L-Valine; L-Leucine; L-Phenylalanine; L-Tyrosine; L-Histidine; L-Arginine; L-Glutamate; L-Serine; L-Proline; Thiamin; Riboflavin; PAN; Choline; Sulfate; Sucrose; Maltoundecaose; N-Acetyl-D-glucosamine; N-Acetyl-beta-D-glucosaminyl-1,6-(N-acetyl-beta-D-glucosaminyl-1,3)- N-acetyl-D-galactosaminyl-R; N-Acetyl-beta-D-glucosaminyl-1,3-N-acetyl-D-galactosaminyl-R.

Boundary reactions, cytosol, leaves the system: p-Cresol; Biomass.